One subsystem of R_gnavus (DriesClose/Validation-PaRMMoSaHN), a genome-scale metabolic model of an organism or community that the file does not name: 9 reactions and 3 genes.

1. ATP:L-glutamate 5-phosphotransferase, EC 2.7.2.11
   ATP + L-Glutamate <-> ADP + L-Glutamyl 5-phosphate  (cytosol)
   Genes: BPNJPA_09935
   KEGG R00239; MetaNetX MNXR100277

2. L-glutamate-5-semialdehyde:NADP+ 5-oxidoreductase (phosphorylating), EC 1.2.1.41
   H+ + NADPH + L-Glutamyl 5-phosphate -> Phosphate + NADP + L-Glutamate5-semialdehyde  (cytosol)
   Genes: BPNJPA_09930
   KEGG R03313; MetaNetX MNXR99896

3. L-glutamate 5-semialdehyde dehydratase (spontaneous)
   L-Glutamate5-semialdehyde -> H2O + H+ + 1-Pyrroline-5-carboxylate  (cytosol)
   KEGG R03314; MetaNetX MNXR99897

4. L-Proline:NAD+ 5-oxidoreductase, EC 1.5.1.2
   2 H+ + NADH + 1-Pyrroline-5-carboxylate -> NAD + L-Proline  (cytosol)
   Genes: BPNJPA_14425
   KEGG R01248; MetaNetX MNXR102303

5. proline oxidase, EC 1.5.1.2
   L-Proline + Ubiquinone-8 -> H+ + 1-Pyrroline-5-carboxylate + Ubiquinol-8  (cytosol)
   Genes: BPNJPA_14425

6. L-Proline:NADP+ 5-oxidoreductase, EC 1.5.1.2
   2 H+ + NADPH + 1-Pyrroline-5-carboxylate -> NADP + L-Proline  (cytosol)
   Genes: BPNJPA_14425
   KEGG R01251; MetaNetX MNXR102302

7. trans-4-Hydroxy-L-proline:NAD+ 5-oxidoreductase, EC 1.5.1.2
   NAD + trans-4-Hydroxy-L-proline -> 2 H+ + NADH + 3-Hydroxy-L-1-pyrroline-5-carboxylate  (cytosol)
   Genes: BPNJPA_14425
   KEGG R03291; MetaNetX MNXR100698

8. trans-4-Hydroxy-L-proline:NADP+ 5-oxidoreductase, EC 1.5.1.2
   NADP + trans-4-Hydroxy-L-proline -> 2 H+ + NADPH + 3-Hydroxy-L-1-pyrroline-5-carboxylate  (cytosol)
   Genes: BPNJPA_14425
   KEGG R03293; MetaNetX MNXR100699

9. (S)-4-Amino-5-oxopentanoate:NADP+ 5-oxidoreductase, EC 1.2.1.41
   NADPH + L-Glutamyl 1-phosphate -> Phosphate + NADP + L-Glutamate1-semialdehyde  (cytosol)
   Genes: BPNJPA_09930

Genes: BPNJPA_09935, BPNJPA_14425, BPNJPA_09930

Subsystem: L-proline biosynthesis I